Riboflavin, FMN and FAD metabolism in Thiobacillus denitrificans ATCC 25259
Subsystem of Thiobacillus denitrificans ATCC 25259 SEED model (ModelSEED/ProjectNotebooks), a genome-scale metabolic model of Thiobacillus denitrificans ATCC 25259. It holds 8 reactions and 5 genes.

reaction | equation | compartment | EC | gene rule | PMID
rxn00300: GTP 7,8-8,9-dihydrolase (pyrophosphate-forming) | 3 H2O + GTP → PPi + Formate + H+ + 2,5-Diamino-6-(5'-phosphoribosylamino)-4-pyrimidineone | cytosol | 3.5.4.25 | peg.2079 | -
rxn02475: 2,5-Diamino-6-hydroxy-4-(5-phosphoribosylamino)-pyrimidine | H2O + H+ + 2,5-Diamino-6-(5'-phosphoribosylamino)-4-pyrimidineone → NH3 + 5-Amino-6--5-phosphoribosylaminouracil | cytosol | 3.5.4.26 | peg.1703 | -
rxn02474: 5-amino-6-(5-phosphoribitylamino)uracil:NADP+ 1'-oxidoreductase | NADP + 5-Amino-6--5-phosphoribitylaminouracil ⇌ NADPH + H+ + 5-Amino-6--5-phosphoribosylaminouracil | cytosol | 1.1.1.193 | peg.1703 | -
rxn05040: 3,4-Dihydroxy-2-butanone 4-phosphate synthase | D-Ribulose5-phosphate → Formate + H+ + 3-4-dihydroxy-2-butanone4-phosphate | cytosol | 4.1.99.12 | peg.2079 | -
rxn03080: 6,7-Dimethyl-8-(1-D-ribityl)lumazine:6,7-dimethyl-8-(1-D-ribityl) | 4--1-D-Ribitylamino-5-aminouracil + 3-4-dihydroxy-2-butanone4-phosphate ⇌ 2 H2O + Phosphate + H+ + 6-7-Dimethyl-8--1-D-ribityllumazine | cytosol | 2.5.1.9 | peg.2080 | -
rxn00048: 6,7-Dimethyl-8-(1-D-ribityl)lumazine:6,7-dimethyl-8-(1-D-ribityl) | 2 6-7-Dimethyl-8--1-D-ribityllumazine → Riboflavin + 4--1-D-Ribitylamino-5-aminouracil | cytosol | 2.5.1.9 | peg.2078 | -
rxn00392: ATP:riboflavin 5'-phosphotransferase | ATP + Riboflavin ⇌ ADP + FMN | cytosol | 2.7.1.26 | peg.1953 | -
rxn00122: ATP:FMN adenylyltransferase | ATP + FMN → PPi + FAD | cytosol | 2.7.7.2 | peg.1953 | -